Phosphatidylcholine Biosynthesis PC(20:1(11Z)/24:1(15Z)) (SMP0014620, PW015491)

Organism: Homo sapiens
Category: Metabolite Pathway / Metabolic

Summary:
Phosphatidylcholines (PC) are a class of phospholipids that incorporate a phosphocholine headgroup into a diacylglycerol backbone. They are the most abundant phospholipid in eukaryotic cell membranes and has both structural and signalling roles. In eukaryotes, there exist two phosphatidylcholine biosynthesis pathways: the Kennedy pathway and the methylation pathway. The Kennedy pathway begins with the direct phosphorylation of free choline into phosphocholine followed by conversion into CDP-choline and subsequently phosphatidylcholine. It is the major synthesis route in animals. The methylation pathway involves the 3 successive methylations of phosphatidylethanolamine to form phosphatidylcholine. The first reaction of the Kennedy pathway involves the cytosol-localized enzyme choline/ethanolamine kinase catalyzing the conversion of choline into phosphocholine. Second, choline-phosphate cytidylyltransferase, localized to the endoplasmic reticulum membrane, catalyzes the conversion of phosphocholine to CDP-choline. Last, choline/ethanolaminephosphotransferase catalyzes phosphatidylcholine biosynthesis from CDP-choline. It requires either magnesium or manganese ions as cofactors. A parallel Kennedy pathway forms phosphatidylethanolamine from ethanolamine - the only difference being a different enzyme, ethanolamine-phosphate cytidylyltransferase, catalyzing the second step. Phosphatidylethanolamine is also synthesized from phosphatidylserine in the mitochondrial membrane by phosphatidylserine decarboxylase. Phosphatidylethanolamine funnels into the methylation pathway in which phosphatidylethanolamine N-methyltransferase (PEMT) then catalyzes three sequential N-methylation steps to convert phosphatidylethanolamine to phosphatidylcholine. PEMT uses S-adenosyl-L-methionine as a methyl donor.

Reactions and transport:
1. Ethanolamine + Adenosine triphosphate => Adenosine diphosphate + Hydrogen Ion + O-Phosphoethanolamine; catalysed by Choline kinase alpha (CHKA); EC 2.7.1.82
2. Cytidine triphosphate + O-Phosphoethanolamine => CDP-Ethanolamine + Pyrophosphate; catalysed by Ethanolamine-phosphate cytidylyltransferase (PCYT2); EC 2.7.7.14
3. DG(20:1(11Z)/24:1(15Z)/0:0) + CDP-Ethanolamine => Cytidine monophosphate + PE(20:1(11Z)/24:1(15Z)); catalysed by Choline/ethanolaminephosphotransferase 1 (CEPT1)
4. PE(20:1(11Z)/24:1(15Z)) + S-Adenosylmethionine => PE-NMe(20:1(11Z)/24:1(15Z)) + S-Adenosylhomocysteine; catalysed by Phosphatidylethanolamine N-methyltransferase (PEMT)
5. PE-NMe(20:1(11Z)/24:1(15Z)) + S-Adenosylmethionine => S-Adenosylhomocysteine + PE-NMe2(20:1(11Z)/24:1(15Z)); catalysed by Phosphatidylethanolamine N-methyltransferase (PEMT); EC 2.1.1.71
6. PE-NMe2(20:1(11Z)/24:1(15Z)) + S-Adenosylmethionine => S-Adenosylhomocysteine + PC(20:1(11Z)/24:1(15Z)); catalysed by Phosphatidylethanolamine N-methyltransferase (PEMT); EC 2.1.1.71
7. Choline + Adenosine triphosphate => Adenosine diphosphate + Phosphorylcholine; catalysed by Choline kinase alpha (CHKA)
8. Cytidine triphosphate + Phosphorylcholine => CDP-Choline + Pyrophosphate; catalysed by Choline-phosphate cytidylyltransferase A (PCYT1A); EC 2.7.7.15
9. DG(20:1(11Z)/24:1(15Z)/0:0) + CDP-Choline => Cytidine monophosphate + Hydrogen Ion + PC(20:1(11Z)/24:1(15Z)); catalysed by Choline/ethanolaminephosphotransferase 1 (CEPT1)
10. PS(20:1(11Z)/24:1(15Z)) => PE(20:1(11Z)/24:1(15Z)) + Carbon dioxide; catalysed by Phosphatidylserine decarboxylase proenzyme (PISD)

Proteins:
Phosphatidylethanolamine N-methyltransferase (PEMT, Q9UBM1); Phosphatidylserine decarboxylase proenzyme (PISD, Q9UG56); Ethanolamine-phosphate cytidylyltransferase (PCYT2, Q99447); Choline/ethanolaminephosphotransferase 1 (CEPT1, Q9Y6K0); Choline kinase alpha (CHKA, P35790); Choline-phosphate cytidylyltransferase A (PCYT1A, P49585)

Metabolites:
Adenosine diphosphate; Adenosine triphosphate; CDP-Choline; CDP-Ethanolamine; Carbon dioxide; Choline; Cytidine monophosphate; Cytidine triphosphate; DG(20:1(11Z)/24:1(15Z)/0:0); Ethanolamine; Hydrogen Ion; O-Phosphoethanolamine; PC(20:1(11Z)/24:1(15Z)); PE(20:1(11Z)/24:1(15Z)); PE-NMe(20:1(11Z)/24:1(15Z)); PE-NMe2(20:1(11Z)/24:1(15Z)); PS(20:1(11Z)/24:1(15Z)); Phosphorylcholine; Pyrophosphate; S-Adenosylhomocysteine; S-Adenosylmethionine

References:
PMID 19915674, PMID 22791820, PMID 10893425, PMID 24387990, PMID 24387991, PMID 7918629, PMID 9083101, PMID 14702039